AGORA 1.03 Microbacterium paraoxydans 77MFTsu3.2, a genome-scale metabolic model of Microbacterium paraoxydans 77MFTsu3.2: subsystems with one or two reactions

1. 6-phospho-3-hexuloisomerase
   D-arabino-6-Phospho-hex-3-ulose ⇌ D-Fructose 6-phosphate  (cytosol)
   Genes: g.29982.CDS.316
Subsystem: Methane metabolism

1. biotin-carboxyl-carrier-protein:carbon-dioxide ligase (ADP-forming)
   Holocarboxylase (biotin covalent bound to Lys residue of apoC) + ATP + Bicarbonate → ADP + Carboxybiotin-carboxyl-carrier protein + H+ + phosphate  (cytosol)
   Genes: g.29982.CDS.3256 and unknown gene and g.29982.CDS.3256 and unknown gene
Subsystem: Biotin metabolism

1. galactarate dehydratase, EC 4.2.1.42
   D-Galactarate → 5-Dehydro-4-deoxy-D-glucarate + H2O  (cytosol)
   Genes: g.29982.CDS.3053
2. 5-Dehydro-4-deoxy-D-glucarate hydro-lyase (decarboxylating)
   5-Dehydro-4-deoxy-D-glucarate + H+ ⇌ 2,5-Dioxopentanoate + CO2 + H2O  (cytosol)
   Genes: g.29982.CDS.2286
Subsystem: Ascorbate and aldarate metabolism

1. NG,NG-Dimethyl-L-arginine dimethylamidohydrolase
   NG,NG-Dimethyl-L-arginine + H2O ⇌ L-citrulline + Dimethylamine  (cytosol)
   Genes: g.29982.CDS.1218
2. Peptide-methionine thioredoxin-disulfide S-oxidoreductase
   H2O + Peptide-L-methionine + Oxidized thioredoxin ⇌ Peptide-L-methionine (R)-S-oxide + Reduced thioredoxin  (cytosol)
   Genes: g.29982.CDS.3386
Subsystem: Others

1. Glucose-1-Phosphate Thymidylyltransferase, EC 2.7.7.24
   dTTP + D-Glucose 1-phosphate + H+ → dTDP-glucose(2-) + Diphosphate  (cytosol)
   Genes: g.29982.CDS.3085
2. DTDPglucose 4, 6-Dehydratase, EC 4.2.1.46
   dTDP-glucose(2-) → dTDP-4-dehydro-6-deoxy-alpha-D-glucose(2-) + H2O  (cytosol)
   Genes: g.29982.CDS.3053
Subsystem: Nucleotide sugar metabolism

1. glutamyl-tRNA reductase, EC 1.2.1.70
   L-Glutamyl-tRNA(Glu) + H+ + NADPH → L-Glutamate 1-semialdehyde + NADP+ + tRNA (Glu)  (cytosol)
   Genes: g.29982.CDS.2793
2. Glutamyl-tRNA synthetase, EC 6.1.1, 6.1.1.17, 6.1.1.24
   ATP + L-glutamate(1-) + tRNA (Glu) → AMP + L-Glutamyl-tRNA(Glu) + Diphosphate  (cytosol)
   Genes: g.29982.CDS.2089
Subsystem: tRNA Charging

1. GTP Cyclohydrolase I, EC 3.5.4.16
   GTP + H2O → 7,8-dihydroneopterin 3-triphosphate(4-) + Formate + H+  (cytosol)
   Genes: 1151126.3.peg.284
Subsystem: Tetrahydrobiopterin metabolism

1. isochorismatase, EC 3.3.2.1
   H2O + Isochorismate → 2,3-Dihydro-2,3-dihydroxybenzoate + pyruvate  (cytosol)
   Genes: g.29982.CDS.187 or g.29982.CDS.1184
Subsystem: Biosynthesis of siderophore group nonribosomal peptides

1. Isopentenyl-Diphosphate D-Isomerase, EC 5.3.3.2
   Isopentenyl diphosphate ⇌ Dimethylallyl diphosphate  (cytosol)
   Genes: g.29982.CDS.2290
2. Mevalonate Kinase (ATP) Cytosol
   ATP + (R)-mevalonate → (R)-5-phosphonatomevalonate(3-) + ADP + H+  (cytosol)
   Genes: g.29982.CDS.1509
Subsystem: Squalene and cholesterol synthesis

1. Sialidase, Cytosol (Neu2)
   GT1b + H2O → N-acetylneuraminate + GD1b  (cytosol)
   Genes: g.29982.CDS.162 or g.29982.CDS.430 or g.29982.CDS.47 or g.29982.CDS.2734 or g.29982.CDS.1487
Subsystem: O-Glycan degradation

1. 3-oxoadipate enol-lactone hydrolase, EC 3.1.1.24
   5-Oxo-4,5-dihydrofuran-2-acetate + H2O → 3-Oxoadipate + H+  (cytosol)
   Genes: g.29982.CDS.1337 or g.29982.CDS.1918
Subsystem: Benzoate degradation

1. Retinol Dehydrogenase (All-Trans), EC 1.1.1.1, 1.1.1.105
   NAD+ + All-trans-Retinol ⇌ H+ + NADH + All-trans-Retinal  (cytosol)
   Genes: g.29982.CDS.2204 or g.29982.CDS.1448 or g.29982.CDS.2705
Subsystem: Vitamin A metabolism

1. Palmitoyl Coenzyme A Hydrolase
   choloyl-CoA(4-) + H2O → Cholate + CoA + H+  (cytosol)
   Genes: g.29982.CDS.2757
2. Alcohol Dehydrogenase Bile Acid Biosynthesis
   NAD+ + 5beta-cholestane-3alpha,7alpha,26-triol ⇌ H+ + NADH + 3alpha,7alpha-dihydroxy-5beta-cholestan-26-al  (cytosol)
   Genes: g.29982.CDS.2204 or g.29982.CDS.1448 or g.29982.CDS.2705
Subsystem: Bile acid synthesis

1. RE1944, EC 2.7.7.63, 6.3.1.20
   ATP + Lipoate ⇌ lipoyl-AMP(1-) + Diphosphate  (cytosol)
   Genes: g.29982.CDS.1978
Subsystem: Lipoate metabolism

1. Se-Adenosylselenohomocysteine Hydrolase, EC 3.3.1.1
   H2O + Se-Adenosylselenohomocysteine → Adenosine + Selenohomocysteine  (cytosol)
   Genes: g.29982.CDS.187 or g.29982.CDS.1184
2. Selanocystathionine Beta-Synthase, EC 4.2.1.22
   Selenohomocysteine + L-serine → H2O + Selenocystathionine  (cytosol)
   Genes: g.29982.CDS.288
Subsystem: Selenoamino acid metabolism

1. Thioredoxin reductase (EC 1.8.1.9)
   H+ + NADPH + Oxidized thioredoxin ⇌ NADP+ + Reduced thioredoxin  (cytosol)
   Genes: g.29982.CDS.425 or g.29982.CDS.3427 or g.29982.CDS.2056 or g.29982.CDS.215
2. Thiosulfate thiol sulfurtransferase
   2 Reduced glutathione + thiosulfate(2-) ⇌ Oxidized glutathione + Hydrogen sulfide + Sulfite  (cytosol)
   Genes: g.29982.CDS.976 or g.29982.CDS.2780 or g.29982.CDS.2279
Subsystem: Sulfur metabolism

1. ATP:Pantothenate 4-Phosphotransferase, EC 2.7.1.33
   N-[(R)-pantothenoyl]-L-cysteinate + ATP ⇌ N-((R)-4-Phosphopantothenoyl)-L-cysteine + ADP + H+  (cytosol)
   Genes: g.29982.CDS.1349
Subsystem: CoA catabolism